One subsystem of model_alt (HerbertYao/algal-pcFBA), a genome-scale metabolic model of Chlamydomonas reinhardtii: 16 reactions and 12 genes.

reaction | equation | compartment | EC | gene rule | PMID
(3R)-3-Hydroxybutanoyl-CoA hydro-lyase | (R)-3-Hydroxybutanoyl-CoA + 4.2735 enzyme_HBCHLR <=> Crotonoyl-CoA + H2O + 4.2735 enzyme_HBCHLR_rev | cytosol | 4.2.1.55 | Cre02.g091850.t1.2 | -
butanoyl-CoA:(acceptor) 2,3-oxidoreductase | Butanoyl-CoA + NAD+ + 4.2735 enzyme_BCOR <=> Crotonoyl-CoA + H+ + NADH + 4.2735 enzyme_BCOR_rev | cytosol | - | Cre06.g296400.t1.2 | -
3-Hydroxybutanoyl-CoA hydro-lyase | (S)-3-Hydroxybutanoyl-CoA + 4.2735 enzyme_HBCHL <=> Crotonoyl-CoA + H2O + 4.2735 enzyme_HBCHL_rev | cytosol | - | Cre16.g695050.t1.2 or Cre02.g091850.t1.2 | -
3-Hydroxybutanoate:NAD+ oxidoreductase, mitochondria | (R)-3-Hydroxybutanoate [mitochondria] + NAD+ [mitochondria] + 4.2735 enzyme_HBNOm [cytosol] <=> Acetoacetate [mitochondria] + H+ [mitochondria] + NADH [mitochondria] + 4.2735 enzyme_HBNOm_rev [cytosol] | several | - | Cre07.g352450.t1.2 | -
3-Hydroxybutanoate:NAD+ oxidoreductase, glyoxysome | (R)-3-Hydroxybutanoate [glyoxysome] + NAD+ [glyoxysome] + 4.2735 enzyme_HBNOx [cytosol] <=> Acetoacetate [glyoxysome] + H+ [glyoxysome] + NADH [glyoxysome] + 4.2735 enzyme_HBNOx_rev [cytosol] | several | 1.1.1.30 | Cre07.g352450.t1.2 | -
2-Acetolactate pyruvate-lyase (carboxylating), mitochondria | 2-(alpha-Hydroxyethyl)thiamine diphosphate [mitochondria] + Pyruvate [mitochondria] + 4.2735 enzyme_APLm [cytosol] => (S)-2-Acetolactate [mitochondria] + Thiamine diphosphate [mitochondria] + 4.2735 enzyme_APLm_rev [cytosol] | several | 2.2.1.6 | Cre01.g055453.t1.1 and Cre09.g386758.t1.1 | -
butanal:NAD+ oxidoreductase (CoA-acylating) | Butanal + CoA + NAD+ + 4.2735 enzyme_BNOR => Butanoyl-CoA + H+ + NADH + 4.2735 enzyme_BNOR_rev | cytosol | - | Cre17.g746997.t1.1 | -
butanoyl-CoA:acetate CoA transferase | Acetate + Butanoyl-CoA <=> Acetyl-CoA + Butyrate (n-C4:0) | cytosol | - | - | -
butanol synthase | Butanal + H+ + NADH + 4.2735 enzyme_BTS => 1-Butanol + NAD+ + 4.2735 enzyme_BTS_rev | cytosol | 1.1.1, 1.1.1.- | Cre09.g398252.t1.1 | -
butanol synthase (NADPH) | Butanal + H+ + NADPH + 4.2735 enzyme_BTS_nadph => 1-Butanol + NADP+ + 4.2735 enzyme_BTS_nadph_rev | cytosol | 1.1.1, 1.1.1.-, 1.1.1.1 | Cre09.g398252.t1.1 | -
succinate-semialdehyde:NAD+ oxidoreductase, mitochondria | H2O [mitochondria] + NAD+ [mitochondria] + Succinic semialdehyde [mitochondria] + 4.2735 enzyme_SSNOm [cytosol] => 2 H+ [mitochondria] + NADH [mitochondria] + Succinate [mitochondria] + 4.2735 enzyme_SSNOm_rev [cytosol] | several | - | Cre08.g381702.t1.1 | -
3-Hydroxybutanoyl-CoA hydro-lyase, mitochondria | (S)-3-Hydroxybutanoyl-CoA [mitochondria] + 4.2735 enzyme_HBCHLm [cytosol] <=> Crotonoyl-CoA [mitochondria] + H2O [mitochondria] + 4.2735 enzyme_HBCHLm_rev [cytosol] | several | - | Cre10.g463150.t1.1 or Cre16.g695050.t1.2 or Cre03.g190850.t1.2 | -
3-Hydroxybutanoyl-CoA:NADP+ oxidoreductase | Acetoacetyl-CoA + H+ + NADPH + 4.2735 enzyme_HBCO_nadp <=> (S)-3-Hydroxybutanoyl-CoA + NADP+ + 4.2735 enzyme_HBCO_nadp_rev | cytosol | 1.1.1.157, 1.1.1.35 | Cre12.g534350.t1.2 | -
3-Hydroxybutanoyl-CoA:NAD+ oxidoreductase | (S)-3-Hydroxybutanoyl-CoA + NAD+ + 4.2735 enzyme_HBCO => Acetoacetyl-CoA + H+ + NADH + 4.2735 enzyme_HBCO_rev | cytosol | - | Cre16.g695050.t1.2 | -
3-Hydroxybutanoyl-CoA:NADP+ oxidoreductase, mitochondria | Acetoacetyl-CoA [mitochondria] + H+ [mitochondria] + NADPH [mitochondria] + 4.2735 enzyme_HBCO_nadp_m [cytosol] <=> (S)-3-Hydroxybutanoyl-CoA [mitochondria] + NADP+ [mitochondria] + 4.2735 enzyme_HBCO_nadp_m_rev [cytosol] | several | 1.1.1.157, 1.1.1.35 | Cre12.g534350.t1.2 | -
3-Hydroxybutanoyl-CoA:NAD+ oxidoreductase, mitochondria | (S)-3-Hydroxybutanoyl-CoA [mitochondria] + NAD+ [mitochondria] + 4.2735 enzyme_HBCOm [cytosol] => Acetoacetyl-CoA [mitochondria] + H+ [mitochondria] + NADH [mitochondria] + 4.2735 enzyme_HBCOm_rev [cytosol] | several | - | Cre16.g695050.t1.2 or Cre03.g190850.t1.2 | -

Genes: Cre06.g296400.t1.2, Cre16.g695050.t1.2, Cre02.g091850.t1.2, Cre10.g463150.t1.1, Cre03.g190850.t1.2, Cre12.g534350.t1.2, Cre07.g352450.t1.2, Cre01.g055453.t1.1, Cre09.g386758.t1.1, Cre17.g746997.t1.1, Cre09.g398252.t1.1, Cre08.g381702.t1.1

Subsystem: Butanoate metabolism